One subsystem of E_coli_IAI1 (behzadk/ParaGEM), a genome-scale metabolic model of an organism or community that the file does not name: 15 reactions and 18 genes.
The model file names no subsystems; reactions are grouped by the subsystem or pathway that their identifiers have in BiGG, VMH, KEGG or MetaCyc, so a group may be only a fragment of its pathway.

1. Aspartate kinase, EC 2.7.2.4
   L-Aspartate + ATP ⇌ 4-Phospho-L-aspartate + ADP  (cytosol)
   Genes: CAQ96893_1 or CAR00920_1 or CAR00999_1

2. Aspartate-semialdehyde dehydrogenase, EC 1.2.1.11
   L-Aspartate 4-semialdehyde + NADP+ + Phosphate ⇌ 4-Phospho-L-aspartate + H+ + NADPH  (cytosol)
   Genes: CAQ99238_1 or CAR00378_1

3. L-allo-threonine dehydrogenase, EC 1.1.1.381
   L-Allo-threonine + NADP+ ⇌ L-2-Amino-3-oxobutanoate + H+ + NADPH  (cytosol)
   Genes: CAQ98415_1

4. Homoserine dehydrogenase (NADPH), EC 1.1.1.3
   L-Homoserine + NADP+ ⇌ L-Aspartate 4-semialdehyde + H+ + NADPH  (cytosol)
   Genes: CAQ96893_1 or CAR00920_1

5. Dihydrodipicolinate synthase
   L-Aspartate 4-semialdehyde + Pyruvate → 2,3-Dihydrodipicolinate + H+ + 2 H2O  (cytosol)
   Genes: CAQ99369_1

6. Dihydrodipicolinate reductase (NADPH), EC 1.3.1.26
   2,3-Dihydrodipicolinate + H+ + NADPH → NADP+ + 2,3,4,5-Tetrahydrodipicolinate  (cytosol)
   Genes: CAQ96922_1

7. Tetrahydrodipicolinate succinylase, EC 2.3.1.117
   H2O + Succinyl-CoA + 2,3,4,5-Tetrahydrodipicolinate → CoA + N-Succinyl-2-L-amino-6-oxoheptanedioate  (cytosol)
   Genes: CAQ97051_1

8. Succinyldiaminopimelate transaminase, EC 2.6.1.17
   2-Oxoglutarate + N-Succinyl-LL-2,6-diaminoheptanedioate ⇌ L-Glutamate + N-Succinyl-2-L-amino-6-oxoheptanedioate  (cytosol)
   Genes: CAR00299_1

9. Homoserine kinase, EC 2.7.1.39
   ATP + L-Homoserine → ADP + H+ + O-Phospho-L-homoserine  (cytosol)
   Genes: CAQ96894_1

10. Threonine synthase, EC 4.2.3.1
   H2O + O-Phospho-L-homoserine → Phosphate + L-Threonine  (cytosol)
   Genes: CAQ96895_1

11. Phospho-L-threonine phosphatase (periplasmic), EC 3.1.3
   H2O + L-Threonine O-3-phosphate → Phosphate + L-Threonine  (periplasm)
   Genes: CAR01035_1

12. Succinyl-diaminopimelate desuccinylase, EC 3.5.1.18
   H2O + N-Succinyl-LL-2,6-diaminoheptanedioate → LL-2,6-Diaminoheptanedioate + Succinate  (cytosol)
   Genes: CAQ99360_1

13. Diaminopimelate epimerase, EC 5.1.1.7
   LL-2,6-Diaminoheptanedioate ⇌ Meso-2,6-Diaminoheptanedioate  (cytosol)
   Genes: CAR00782_1

14. Diaminopimelate decarboxylase, EC 4.1.1.20
   Meso-2,6-Diaminoheptanedioate + H+ → CO2 + L-Lysine  (cytosol)
   Genes: CAQ99764_1

15. Lysine decarboxylase, EC 4.1.1.18
   H+ + L-Lysine → 1,5-Diaminopentane + CO2  (cytosol)
   Genes: CAQ97073_1 or CAR01107_1

Subsystem: Threonine and Lysine Metabolism